Butanoate metabolism in Salmonella enterica subsp enterica serovar Agona str SH08SF124
Subsystem of AGORA2 Salmonella enterica subsp enterica serovar Agona str SH08SF124, a genome-scale metabolic model of Salmonella enterica subsp enterica serovar Agona str SH08SF124, version 2.01. It holds 8 reactions and 9 genes.

- (S)-3-hydroxybutanoyl-CoA(4-) <=> (R)-3-hydroxybutanoyl-CoA(4-) in the cytosol. (S)-3-Hydroxybutanoyl-coa[c] 3-epimerase (EC 5.1.2.3), encoded by (F514_RS27720 or F514_RS30410) or (F514_RS30410 or F514_RS27720).
- Acetoacetyl-CoA + Acetate <=> Acetoacetate + Acetyl-CoA in the cytosol. Acetyl-CoA:acetoacetyl-CoA transferase, reversible (EC 2.8.3.8), encoded by F514_RS33425 and F514_RS33425.
- (R)-3-hydroxybutyrate + NAD+ <=> Acetoacetate + H+ + NADH in the cytosol. (R)-3-Hydroxybutanoate:NAD+ oxidoreductase (EC 1.1.1.30), encoded by F514_RS45560.
- Acetate + Butanoyl-CoA <=> Acetyl-CoA + Butyrate in the cytosol. Acetyl-CoA:butyrate-CoA transferase, reversible (EC 2.8.3.8), encoded by F514_RS33425 and F514_RS33425.
- FAD + glutaryl-CoA(5-) + H+ => crotonoyl-CoA(4-) + CO2 + FADH2 in the cytosol. glutaryl-CoA dehydrogenase (EC 1.3.8.6), no gene assigned.
- crotonoyl-CoA(4-) + H+ + NADH <=> Butanoyl-CoA + NAD+ in the cytosol. acyl-CoA dehydrogenase (butanoyl-CoA) (EC 1.3.8.1), encoded by F514_RS46545.
- H2O + NAD+ + Succinic semialdehyde <=> 2 H+ + NADH + Succinate in the cytosol. succinate-semialdehyde dehydrogenase (NAD), reversible (EC 1.2.1.16, 1.2.1.24), encoded by (F514_RS34250 or F514_RS43915) or WP_000450729.1.
- H2O + NADP+ + Succinic semialdehyde <=> 2 H+ + NADPH + Succinate in the cytosol. succinate-semialdehyde dehydrogenase (NADP), reversible (EC 1.2.1.16), encoded by F514_RS46205.

Genes: F514_RS27720, F514_RS30410, F514_RS33425, F514_RS46545, F514_RS45560, F514_RS34250, F514_RS43915, WP_000450729.1, F514_RS46205